HalomonasmodelV3 (EnuhBlaise/Halomonas-elongata-Genome-Scale-Model): Glycolysis / Gluconeogenesis
Organism: Halomonas
15 reactions and 26 genes.
The model file names no subsystems; reactions are grouped by the subsystem or pathway that their identifiers have in BiGG, VMH, KEGG or MetaCyc, so a group may be only a fragment of its pathway.

1. Alcohol dehydrogenase (ethanol, NADP) (ALCD2y), EC 1.1.1.1, 1.1.1.184, 1.1.1.2
   Ethanol + NADP+ ⇌ Acetaldehyde + H+ + NADPH  (cytosol)
   Genes: fig_2745_489_peg_1770 or fig_2745_489_peg_2677

2. Enolase (ENO), EC 4.2.1.11
   D-Glycerate 2-phosphate ⇌ H2O + Phosphoenolpyruvate  (cytosol)
   Genes: fig_2745_489_peg_3609

3. Pyruvate kinase (PYK), EC 2.7.1.40
   ADP + H+ + Phosphoenolpyruvate → ATP + Pyruvate  (cytosol)
   Genes: fig_2745_489_peg_3384 or fig_2745_489_peg_35

4. Pyruvate dehydrogenase (PDH), EC 2.3.1.12
   CoA + NAD+ + Pyruvate → Acetyl-CoA + CO2 + NADH  (cytosol)
   Genes: fig_2745_489_peg_1358 or fig_2745_489_peg_3322 or (fig_2745_489_peg_1358 and fig_2745_489_peg_1669) or (fig_2745_489_peg_3322 and fig_2745_489_peg_761) or (fig_2745_489_peg_1308 and fig_2745_489_peg_760 and fig_2745_489_peg_761) or (fig_2745_489_peg_1358 and fig_2745_489_peg_760 and fig_2745_489_peg_761)

5. Phosphoenolpyruvate synthase (PPS), EC 2.7.9.2
   ATP + H2O + Pyruvate → AMP + 2 H+ + Phosphoenolpyruvate + Phosphate  (cytosol)
   Genes: fig_2745_489_peg_2200

6. Glycine-cleavage complex (GCCc), EC 1.8.1.4
   NAD+ + Dihydrolipolprotein → H+ + NADH + Lipoylprotein  (cytosol)
   Genes: fig_2745_489_peg_1358 or fig_2745_489_peg_3322

7. Hexokinase (D-glucose:ATP) (HEX1), EC 2.7.1.2
   ATP + D-Glucose → ADP + D-Glucose 6-phosphate + H+  (cytosol)
   Genes: fig_2745_489_peg_2622 or fig_2745_489_peg_695

8. Glucose-6-phosphate isomerase (PGI), EC 5.3.1.9
   D-Glucose 6-phosphate ⇌ D-Fructose 6-phosphate  (cytosol)
   Genes: fig_2745_489_peg_2994 or fig_2745_489_peg_892

9. Phosphofructokinase (PFK), EC 2.7.1.11
   ATP + D-Fructose 6-phosphate → ADP + D-Fructose 1,6-bisphosphate + H+  (cytosol)
   Genes: fig_2745_489_peg_3482

10. Fructose-bisphosphate aldolase (FBA), EC 4.1.2.13
   D-Fructose 1,6-bisphosphate ⇌ Dihydroxyacetone phosphate + Glyceraldehyde 3-phosphate  (cytosol)
   Genes: fig_2745_489_peg_3819 or fig_2745_489_peg_3822

11. Triose-phosphate isomerase (TPI), EC 5.3.1.1
   Dihydroxyacetone phosphate ⇌ Glyceraldehyde 3-phosphate  (cytosol)
   Genes: fig_2745_489_peg_975

12. Glyceraldehyde-3-phosphate dehydrogenase (GAPD), EC 1.2.1.59
   Glyceraldehyde 3-phosphate + NAD+ + Phosphate ⇌ 3-Phospho-D-glyceroyl phosphate + H+ + NADH  (cytosol)
   Genes: fig_2745_489_peg_1944 or fig_2745_489_peg_3242 or fig_2745_489_peg_895

13. Glyceraldehyde-3-phosphate dehydrogenase (NAD(P)+) (phosphorylating) (GAPDi_nadp), EC 1.2.1.59
   3-Phospho-D-glyceroyl phosphate + H+ + NADPH → Glyceraldehyde 3-phosphate + NADP+ + Phosphate  (cytosol)
   Genes: fig_2745_489_peg_3242

14. Phosphoglycerate kinase (PGK), EC 2.7.2.3
   3-Phospho-D-glycerate + ATP ⇌ 3-Phospho-D-glyceroyl phosphate + ADP  (cytosol)
   Genes: fig_2745_489_peg_3821

15. Phosphoglycerate mutase (PGM), EC 5.4.2.12
   D-Glycerate 2-phosphate ⇌ 3-Phospho-D-glycerate  (cytosol)
   Genes: fig_2745_489_peg_1920 or fig_2745_489_peg_2524